Path2Models BMID000000141718: Butanoate metabolism
Organism: Rhizobium meliloti (strain 1021)
31 reactions and 73 genes.
The model assigns no subsystems; reactions are grouped by the KEGG pathway of their KEGG reaction, so a group may be only a fragment of its pathway. Arrows are two-way because the pipeline did not curate directions.

reaction | equation | compartment | EC | gene rule | PMID
MNXR341_i: Acetyl-CoA:acetyl-CoA C-acetyltransferase | CoA + acetoacetyl-CoA(4-) <-> 2 acetyl-CoA(4-) | intracellular | 2.3.1.16, 2.3.1.9 | SMa1450 or SMc00262 or SMc02228 or SMc03879 | -
MNXR2984_i: (S)-3-hydroxy-3-methylglutaryl-CoA acetoacetate-lyase (acetyl-CoA-forming) | acetoacetate + acetyl-CoA(4-) <-> (3S)-3-hydroxy-3-methylglutaryl-CoA(5-) | intracellular | 4.1.3.4 | SM_b21125 or MetaCyc_GJF6_4140_MONOMER | -
MNXR59581_i: (E)-Glutaconate CoA-transferase | H(+) + 2-hydroxyglutarate(2-) + acetyl-CoA(4-) <-> acetate + 2-Hydroxyglutaryl-CoA | intracellular | 2.8.3.12 | SM_b20587 or SM_b20588 | -
MNXR980_i: Butanoyl-CoA:acetate CoA-transferase | acetyl-CoA(4-) + butyrate <-> butanoyl-CoA + acetate | intracellular | 2.8.3.8 | - | -
MNXR54960_i: Butanoyl-CoA:oxygen 2-oxidoreductase | H(+) + crotonoyl-CoA(4-) + FADH2 <-> H(+) + butanoyl-CoA + FAD | intracellular | 1.3.3.6, 1.3.8.1, 1.3.8.7, 1.3.99.-, 1.3.99.2, 1.3.99.3 | SMc01639 | -
MNXR410_i: Butanoyl-CoA:(acceptor) 2,3-oxidoreductase | H(+) + NADH(2-) + crotonoyl-CoA(4-) <-> butanoyl-CoA + NAD(+) | intracellular | 1.3.1.44, 1.3.8.1, 1.3.99.2 | SMc01639 | -
MNXR6304_i: butanal:NADP+ oxidoreductase (CoA-acylating) | H(+) + butanoyl-CoA + NADPH <-> butanal + CoA + NADP(+) | intracellular | 1.2.1.10, 1.2.1.57 | MetaCyc_GJF6_2265_MONOMER | -
MNXR15352_i: R03544 | H(+) + NADH(2-) + butanal <-> butan-1-ol + NAD(+) | intracellular | 1.1.1.- | SM_b20710 or SM_b20853 or SMa1833 or SMc01582 or SMc02336 or SMc02771 or SMc02849 or SMc04291 | -
MNXR5472_i: R03545 | H(+) + butanal + NADPH <-> butan-1-ol + NADP(+) | intracellular | 1.1.1.- | SM_b20710 or SM_b20853 or SMa1833 or SMc01582 or SMc02336 or SMc02771 or SMc02849 or SMc04291 | -
MNXR4910_i: Succinate-semialdehyde:NADP+ oxidoreductase | 2 H(+) + succinate(2-) + NADPH <-> 4-oxobutanoate + H2O + NADP(+) | intracellular | 1.2.1.16, 1.2.1.79 | SM_b20378 or SM_b21185 or SMa0260 or SMa0805 or SMa1848 or SMc02780 or MetaCyc_GJF6_3844_MONOMER or MetaCyc_GJF6_4286_MONOMER or MetaCyc_GJF6_14_MONOMER or MetaCyc_GJF6_5147_MONOMER or MetaCyc_GJF6_5442_MONOMER or MetaCyc_GJF6_6021_MONOMER | -
MNXR5688_i: (S)-3-Hydroxybutanoyl-CoA:NADP+ oxidoreductase | H(+) + acetoacetyl-CoA(4-) + NADPH <-> (S)-3-hydroxybutanoyl-CoA(4-) + NADP(+) | intracellular | 1.1.1.157, 1.1.1.35 | SMc00727 or SMc02227 | -
MNXR2899_i: (S)-3-Hydroxybutanoyl-CoA:NAD+ oxidoreductase | H(+) + NADH(2-) + acetoacetyl-CoA(4-) <-> (S)-3-hydroxybutanoyl-CoA(4-) + NAD(+) | intracellular | 1.1.1.157, 1.1.1.211, 1.1.1.35 | SMc02227 or SMc00727 | -
MNXR1863_i: (S)-3-Hydroxybutanoyl-CoA hydro-lyase | H2O + crotonoyl-CoA(4-) <-> (S)-3-hydroxybutanoyl-CoA(4-) | intracellular | 4.2.1.-, 4.2.1.116, 4.2.1.17, 4.2.1.55 | SM_b20752 or SMc01153 or SMc02227 or MetaCyc_GJF6_4987_MONOMER or MetaCyc_GJF6_1272_MONOMER | -
MNXR6494_i: (S)-3-Hydroxybutanoyl-CoA 3-epimerase | (R)-3-hydroxybutanoyl-CoA(4-) <-> (S)-3-hydroxybutanoyl-CoA(4-) | intracellular | 5.1.2.3 | SMc02227 or MetaCyc_GJF6_546_MONOMER | -
MNXR943_i: (R)-3-Hydroxybutanoate:NAD+ oxidoreductase | (R)-3-hydroxybutanoate + NAD(+) <-> H(+) + NADH(2-) + acetoacetate | intracellular | 1.1.1.30 | SM_b21010 or MetaCyc_GJF6_4569_MONOMER | -
MNXR302_i: Acetoacetate:CoA ligase (AMP-forming) | diphosphate(3-) + acetoacetyl-CoA(4-) + AMP <-> CoA + acetoacetate + ATP | intracellular | 6.2.1.16 | SMc00774 | -
MNXR4909_i: Succinate-semialdehyde:NAD+ oxidoreductase | 2 H(+) + NADH(2-) + succinate(2-) <-> 4-oxobutanoate + H2O + NAD(+) | intracellular | 1.2.1.16, 1.2.1.24 | SM_b20378 or SM_b21185 or SMa0260 or SMa0805 or SMa1848 or SMc02780 | -
MNXR3382_i: (R)-Malate:NAD+ oxidoreductase (decarboxylating) | (R)-malate(2-) + NAD(+) <-> NADH(2-) + CO(2) + pyruvate | intracellular | 1.1.1.83 | SMa1846 | -
MNXR392_i: pyruvate:pyruvate acetaldehydetransferase (decarboxylating) | H(+) + 2 pyruvate <-> CO(2) + 2-acetyllactate | intracellular | 2.2.1.6, 4.1.3.18 | SMa0958 or SMa2211 or SMc01430 or SMc01431 or SMc02263 or SMc04455 or MetaCyc_GJF6_5528_MONOMER or MetaCyc_GJF6_2165_MONOMER or MetaCyc_GJF6_2164_MONOMER or MetaCyc_GJF6_2259_MONOMER or MetaCyc_GJF6_6197_MONOMER | -
MNXR56605_i: pyruvate:ferredoxin 2-oxidoreductase (CoA-acetylating) | H(+) + CO(2) + reduced ferredoxin + acetyl-CoA(4-) <-> CoA + oxidized ferredoxin + pyruvate | intracellular | 1.2.7.-, 1.2.7.1 | SMc01030 or SMc01031 or SMc01032 or SMc01035 or SMc02487 or SMc03204 | -
MNXR22781_i: 4-aminobutyrate transaminase (pyruvate dependent) | 4-oxobutanoate + L-alanine zwitterion <-> 4-aminobutanoate + pyruvate | intracellular | 2.6.1.-, 2.6.1.96 | SM_b20379 or SM_b21186 or SMc02413 | -
MNXR30569_i: 4-aminobutanoate:2-oxoglutarate aminotransferase | 4-oxobutanoate + L-glutamate <-> 4-aminobutanoate + 2-oxoglutarate | intracellular | 2.6.1.19 | SM_b21186 or SMc02413 or SM_b20379 or MetaCyc_GJF6_4287_MONOMER | -
MNXR4175_i: Acetyl-CoA:formate C-acetyltransferase | CoA + pyruvate <-> acetyl-CoA(4-) + formate | intracellular | 1.97.1.4, 2.3.1.54 | SMc01030 or SMc01031 or SMc01032 or SMc01035 or SMc02487 or SMc03204 | -
MNXR8533_i: Glutaconyl-1-CoA carboxy-lyase | H(+) + trans-glutaconyl-CoA <-> CO(2) + crotonoyl-CoA(4-) | intracellular | 1.3.8.6, 4.1.1.70 | MetaCyc_GJF6_4282_MONOMER | -
MNXR154_i: (3R)-3-Hydroxybutanoyl-CoA hydro-lyase | H2O + crotonoyl-CoA(4-) <-> (R)-3-hydroxybutanoyl-CoA(4-) | intracellular | 1.1.1.36, 4.2.1.55 | MetaCyc_GJF6_377_MONOMER | -
MNXR11014_i: (R)-3-Hydroxybutanoyl-CoA:NADP+ oxidoreductase | H(+) + acetoacetyl-CoA(4-) + NADPH <-> (R)-3-hydroxybutanoyl-CoA(4-) + NADP(+) | intracellular | 1.1.1.36 | SMc03878 | -
MNXR36007_i: R04254 | CoA + poly(3-hydroxybutyrate) <-> (R)-3-hydroxybutanoyl-CoA(4-) | intracellular | 2.3.1.- | SMc00296 | -
MNXR5668_i: (R,R)-Butane-2,3-diol:NAD+ oxidoreductase | H(+) + NADH(2-) + (R)-acetoin <-> (R,R)-butane-2,3-diol + NAD(+) | intracellular | 1.1.1.4 | MetaCyc_GJF6_2190_MONOMER | -
MNXR36153_i: R05118 | (R)-3-[(R)-3-hydroxybutanoyloxy]butanoate + Poly[(R)-3-hydroxybutanoate]x <-> H2O + poly(3-hydroxybutyrate) | intracellular | 3.1.1.75 | SMc02770 | -
MNXR35686_i: Succinate:ubiquinone oxidoreductase | succinate(2-) + Ubiquinone <-> Ubiquinol + fumarate(2-) | intracellular | 1.3.5.1 | SMc02463 or SMc02464 or SMc02465 or SMc02466 | -
MNXR3385_i: Maleate cis-trans-isomerase | fumarate(2-) <-> maleate(2-) | intracellular | 5.2.1.1 | SM_b20431 | -

Genes: SMc02227, SMc00727, SM_b20752, SMc01153, MetaCyc_GJF6_4987_MONOMER, MetaCyc_GJF6_1272_MONOMER, SMc01639, MetaCyc_GJF6_546_MONOMER, SMa1450, SMc00262, SMc02228, SMc03879, SM_b21125, MetaCyc_GJF6_4140_MONOMER, SM_b21010, MetaCyc_GJF6_4569_MONOMER, SM_b20378, SM_b21185, SMa0260, SMa0805, SMa1848, SMc02780, MetaCyc_GJF6_3844_MONOMER, MetaCyc_GJF6_4286_MONOMER, MetaCyc_GJF6_14_MONOMER, MetaCyc_GJF6_5147_MONOMER, MetaCyc_GJF6_5442_MONOMER, MetaCyc_GJF6_6021_MONOMER, SM_b21186, SMc02413, SM_b20379, MetaCyc_GJF6_4287_MONOMER, SMa0958, SMa2211, SMc01430, SMc01431, SMc02263, SMc04455, MetaCyc_GJF6_5528_MONOMER, MetaCyc_GJF6_2165_MONOMER, MetaCyc_GJF6_2164_MONOMER, MetaCyc_GJF6_2259_MONOMER, MetaCyc_GJF6_6197_MONOMER, SMc03878, SMc00774, SMc00296, SMc02770, SM_b20710, SM_b20853, SMa1833, SMc01582, SMc02336, SMc02771, SMc02849, SMc04291, SMa1846, SM_b20431, SM_b20587, SM_b20588, SMc01030, SMc01031, SMc01032, SMc01035, SMc02487, SMc03204, SMc02463, SMc02464, SMc02465, SMc02466, MetaCyc_GJF6_2190_MONOMER, MetaCyc_GJF6_2265_MONOMER, MetaCyc_GJF6_377_MONOMER, MetaCyc_GJF6_4282_MONOMER